Ascorbate and aldarate metabolism in Colwellia psychrerythraea (strain 34H / ATCC BAA-681)
Subsystem of Path2Models BMID000000141798, a genome-scale metabolic model of Colwellia psychrerythraea (strain 34H / ATCC BAA-681). It holds 3 reactions and 7 genes.
The model assigns no subsystems; reactions are grouped by the KEGG pathway of their KEGG reaction, so a group may be only a fragment of its pathway. Arrows are two-way because the pipeline did not curate directions.

1. 2,5-dioxopentanoate:NADP+ 5-oxidoreductase (MNXR5727_i), EC 1.2.1.-, 1.2.1.26, 1.2.1.3
   H2O + NADP(+) + 2,5-dioxopentanoate <-> 2 H(+) + 2-oxoglutarate + NADPH  (intracellular)
   Genes: CPS_1885 or CPS_3862 or CPS_4669 or MetaCyc_GI48_2023_MONOMER

2. UDP-glucose:NAD+ 6-oxidoreductase (MNXR24865_i), EC 1.1.1.22
   H2O + UDP-D-glucose(2-) + 2 NAD(+) <-> 3 H(+) + 2 NADH(2-) + UDP-alpha-D-glucuronate(3-)  (intracellular)
   Genes: CPS_0591 or MetaCyc_GI48_3644_MONOMER or MetaCyc_GI48_591_MONOMER

3. D-Glucuronolactone:NAD+ oxidoreductase (MNXR31570_i), EC 1.2.1.3
   3 H(+) + NADH(2-) + D-glucarate <-> D-glucurono-6,3-lactone + 2 H2O + NAD(+)  (intracellular)
   Genes: CPS_1885 or CPS_3862 or CPS_4669

Genes: CPS_0591, MetaCyc_GI48_3644_MONOMER, MetaCyc_GI48_591_MONOMER, CPS_1885, CPS_3862, CPS_4669, MetaCyc_GI48_2023_MONOMER